KBase model GCF_000418365.1: Oxidative Phosphorylation
Organism: Corynebacterium terpenotabidum Y-11
8 reactions and 14 genes.
The model file names no subsystems; reactions are grouped by the subsystem or pathway that their identifiers have in BiGG, VMH, KEGG or MetaCyc, so a group may be only a fragment of its pathway.

reaction | equation | compartment | EC | gene rule | PMID
rxn10118_c0: hydrogenase (ubiquinone-8: 2 protons) | 2 H+ [cytosol] + H2 [cytosol] + Ubiquinone-8 [cytosol] -> 2 H+ [extracellular space] + Ubiquinol-8 [cytosol] | several | 1.18.99.1 | A606_RS11580 | -
rxn10126_c0: succinate dehyrdogenase | FADH2 + Ubiquinone-8 -> FAD + H+ + Ubiquinol-8 | cytosol | - | A606_RS03910 and A606_RS10465 and A606_RS10460 | -
rxn08976_c0: quinone reductase | NADH + H+ + 2-Demethylmenaquinone 8 -> NAD + 2-Demethylmenaquinol 8 | cytosol | 1.6.5.2, 1.6.5.3 | A606_RS05465 | -
rxn10125_c0: NAD(P) transhydrogenase | NADH [cytosol] + NADP [cytosol] + 2 H+ [extracellular space] <-> NAD [cytosol] + NADPH [cytosol] + 2 H+ [cytosol] | several | 1.6.1.1 | A606_RS07440 and A606_RS07435 | -
rxn08792_c0: lactate oxidation | L-Lactate + Ubiquinone-8 -> Pyruvate + Ubiquinol-8 | cytosol | 1.1.2.3 | A606_RS05815 and A606_RS04365 and A606_RS00875 | -
rxn08971_c0: NADH dehydrogenase (menaquinone-8 & 0 protons) | NADH + H+ + Menaquinone 8 -> NAD + Menaquinol 8 | cytosol | 1.6.5.3 | A606_RS05465 | -
rxn10806_c0: cytochrome oxidase bd (menaquinol-8: 2 protons) | 0.5 O2 [cytosol] + 2 H+ [cytosol] + Menaquinol 8 [cytosol] -> H2O [cytosol] + 2 H+ [extracellular space] + Menaquinone 8 [cytosol] | several | - | A606_RS04645 or A606_RS11580 or A606_RS04640 or A606_RS11585 or A606_RS10470 | -
rxn08793_c0: L-Lactate dehydrogenase (menaquinone) | L-Lactate + Menaquinone 8 -> Pyruvate + Menaquinol 8 | cytosol | 1.1.2.3 | A606_RS05815 and A606_RS04365 and A606_RS00875 | -